biomass (sysbiolux/ISB705MetabolicNetworkModeling): Cholesterol metabolism
Organism: Homo sapiens
22 reactions and 21 genes.

1. Hydroxymethylglutaryl Coenzyme A Synthase (Ir) (HMGCOASi), EC 4.1.3.5
   H2O + Acetyl-CoA + Acetoacetyl-CoA => Hydrogen Ion + CoA + 3-Hydroxy-3-methylglutaryl-CoA  (cytosol)
   Genes: HMGCS1 or HMGCS1

2. Lanosterol D24-Reductase (r0783), EC 1.3.1.72
   NADP + Lathosterol <=> Hydrogen Ion + NADPH + "5a-Cholesta-7,24-dien-3b-ol"  (endoplasmic reticulum)
   Genes: DHCR24

3. Lathosterol Oxidase (LSTO1r)
   Hydrogen Ion + NADPH + Oxygen + "5a-Cholesta-7,24-dien-3b-ol" => NADP + 2 H2O + 7-Dehydrodesmosterol  (endoplasmic reticulum)
   Genes: SC5D

4. 7-Dehydrocholesterol Reductase (DHCR71r), EC 1.3.1.21
   Hydrogen Ion + NADPH + 7-Dehydrodesmosterol => NADP + Desmosterol  (endoplasmic reticulum)
   Genes: DHCR7

5. C-14 Sterol Reductase (C14STRr)
   Hydrogen Ion + NADPH + "4,4-Dimethylcholesta-8,14,24-trienol" => NADP + "4,4-Dimethyl-5a-cholesta-8,24-dien-3-b-ol"  (endoplasmic reticulum)
   Genes: TM7SF2

6. "C-4 Sterol Methyl Oxidase (4, 4-Dimethylzymosterol)" (C4STMO1r)
   3 Hydrogen Ion + 3 NADPH + "4,4-Dimethyl-5a-cholesta-8,24-dien-3-b-ol" + 3 Oxygen => 3 NADP + "4a-Carboxy-4b-methyl-5a-cholesta-8,24-dien-3b-ol" + 4 H2O  (endoplasmic reticulum)
   Genes: MSMO1

7. C-3 Sterol Dehydrogenase (4-Methylzymosterol) (C3STDH1Pr)
   NADP + "4a-Carboxy-4b-methyl-5a-cholesta-8,24-dien-3b-ol" => Hydrogen Ion + NADPH + CO2 + 3-Keto-4-methylzymosterol  (endoplasmic reticulum)
   Genes: NSDHL

8. C-4 Methyl Sterol Oxidase (C4STMO2Pr)
   NADP + 3-Keto-4-methylzymosterol + Oxygen => Hydrogen Ion + NADPH + CO2 + Zymosterol Intermediate 2  (endoplasmic reticulum)
   Genes: NSDHL

9. 7-Dehydrocholesterol Reductase (DHCR72r), EC 1.3.1.21
   Hydrogen Ion + NADPH + 7-Dehydrocholesterol => NADP + Cholesterol  (endoplasmic reticulum)
   Genes: DHCR7

10. Lathosterol Oxidase (LSTO2r), EC 1.14.21.6
   Hydrogen Ion + NADPH + Oxygen + Lathosterol => NADP + 2 H2O + 7-Dehydrocholesterol  (endoplasmic reticulum)
   Genes: SC5D or CYP7A1

11. "Squalene Epoxidase, Endoplasmic Reticular (NADP)" (SQLEr), EC 1.14.14.17, 1.14.99.7
   Hydrogen Ion + NADPH + Oxygen + Squalene => NADP + H2O + "(S)-2,3-Epoxysqualene"  (endoplasmic reticulum)
   Genes: SQLE

12. Lanosterol Synthase (LNSTLSr), EC 5.4.99.7
   "(S)-2,3-Epoxysqualene" => Lanosterin  (endoplasmic reticulum)
   Genes: LSS

13. "Lanosterol, NADPH:Oxygen Oxidoreductase (14-Methyl Cleaving)" (r0781), EC 1.14.13.70
   2 Hydrogen Ion + 3 NADPH + 3 Oxygen + Lanosterin => "4,4-Dimethylcholesta-8,14,24-trienol" + 3 NADP + 4 H2O + Formic acid  (endoplasmic reticulum)
   Genes: CYP51A1

14. Squalene Synthase (SQLSr), EC 2.5.1.21
   Hydrogen Ion + NADPH + 2 Farnesyl pyrophosphate => NADP + 2 Pyrophosphate + Squalene  (endoplasmic reticulum)
   Genes: FDFT1

15. C-3 Sterol Keto Reductase (Zymosterol) (C3STKR2r)
   Hydrogen Ion + NADPH + Zymosterol Intermediate 2 => NADP + Zymosterol intermediate 2  (endoplasmic reticulum)
   Genes: HSD17B4

16. "3-Beta-Hydroxysteroid-Delta (8), Delta (7)-Isomerase" (EBP1r), EC 5.3.3.5
   Zymosterol intermediate 2 => "5a-Cholesta-7,24-dien-3b-ol"  (endoplasmic reticulum)
   Genes: EBP

17. Esterification of Cholesterol to Cholesterol Ester (CHOLESACATc)
   Cholesterol + R Total Coenzyme A => CoA + Cholesterol Ester  (cytosol)
   Genes: SOAT2 or SOAT1

18. Dimethylallyltranstransferase (DMATT), EC 2.5.1.1
   Isopentenyl pyrophosphate + Dimethylallylpyrophosphate => Pyrophosphate + Geranyl-PP  (cytosol)
   Genes: FDPS

19. Geranyltranstransferase (GRTT), EC 2.5.1.10
   Isopentenyl pyrophosphate + Geranyl-PP => Pyrophosphate + Farnesyl pyrophosphate  (cytosol)
   Genes: FDPS

20. (R)-Mevalonate:NADP+ Oxidoreductase (Coa Acylating) (HMR_4630), EC 1.1.1.34
   2 Hydrogen Ion + 3-Hydroxy-3-methylglutaryl-CoA + 2 NADPH => CoA + 2 NADP + Mevalonic acid  (peroxisome)
   Genes: HMGCR

21. Hydroxymethylglutaryl Coenzyme A Synthase (Ir) (HMGCOASim), EC 4.1.3.5
   H2O + Acetyl-CoA + Acetoacetyl-CoA => Hydrogen Ion + CoA + 3-Hydroxy-3-methylglutaryl-CoA  (mitochondrion)
   Genes: HMGCS2

22. Hydroxymethylglutaryl Coenzyme A Lyase (HMGLm), EC 4.1.3.4
   3-Hydroxy-3-methylglutaryl-CoA => Acetyl-CoA + Acetoacetic acid  (mitochondrion)
   Genes: HMGCL or HMGCLL1

Genes: TM7SF2, NSDHL, MSMO1, DHCR7, EBP, HMGCS1, HMGCS2, HMGCL, HMGCLL1, LSS, SC5D, CYP7A1, SQLE, FDFT1, CYP51A1, DHCR24, SOAT2, SOAT1, FDPS, HMGCR, HSD17B4